Generic genome-scale metabolic model of Homo sapiens (QuantitativeBiology/ai-hackathon-humangem): Cysteine and methionine metabolism
Organism: Homo sapiens
46 reactions and 42 genes.

- H2O + SAH => adenosine + homocysteine in the cytosol. S-Adenosyl-L-homocysteine hydrolase (EC 3.13.2.1), encoded by AHCY or AHCYL2. PMID 8093102. Rhea 21708; KEGG R00192; MetaNetX MNXR190611.
- homocysteine + serine => H2O + L-cystathionine in the cytosol. L-serine hydro-lyase (adding homocysteine (EC 4.2.1.22), encoded by CBS. PMID 681363. Rhea 10113, 10112; KEGG R01290; MetaNetX MNXR97019.
- H2O + L-cystathionine => 2-oxobutyrate + cysteine + H+ + NH3 in the cytosol. L-cystathionine cysteine-lyase (deaminating (EC 4.4.1.1), encoded by CTH. PMID 10212249, 629532. Rhea 14006, 14005; KEGG R01001; MetaNetX MNXR97012.
- AKG + cysteine <=> glutamate + mercaptopyruvate in the cytosol. L-Cysteine:2-oxoglutarate aminotransferase (EC 2.6.1.1, 2.6.1.3), encoded by GOT1 or GOT2. PMID 7426616, 7719646. Rhea 17441; KEGG R00895; MetaNetX MNXR153293.
- 4-methylthio-2-oxobutanoic acid + glutamate => AKG + methionine in the cytosol. tyrosine aminotransferase (4-methylthio-2-oxobutanoic acid) (EC 2.6.1.5), encoded by TAT. Rhea 25796; KEGG R07396; MetaNetX MNXR95923.
- 3-sulfopyruvate + glutamate <=> AKG + L-cysteate in the cytosol. L-cysteate:2-oxoglutarate aminotransferase (EC 2.6.1.1, 2.6.1.3), encoded by GOT1 or GOT2. KEGG R02433; MetaNetX MNXR95161.
- ATP + H2O + methionine => Pi + PPi + SAM in the cytosol. ATP:L-methionine S-adenosyltransferase (EC 2.5.1.6), encoded by MAT1A or MAT2A. PMID 7213623. Rhea 21080; KEGG R00177; MetaNetX MNXR198486.
- H2O + N-acetylmethionine <=> acetate + methionine in the cytosol. aminoacylase (N-acetylmethionine) (EC 3.5.1.14), encoded by ACY1. PMID 9518469. Rhea 67440; MetaNetX MNXR103709.
- H2O + methionine + O2 => 4-methylthio-2-oxobutanoic acid + H+ + H2O2 + NH3 in the cytosol. L-Methionine:oxygen oxidoreductase (deaminating) (EC 1.4.3.2), encoded by IL4I1. Rhea 61236; KEGG R00648; MetaNetX MNXR101478.
- 4-methylthio-2-oxobutanoic acid + glutamine => 2-oxoglutaramate + methionine in the cytosol. glutamine transaminase K (4-methylthio-2-oxobutanoate) (EC 2.6.1.117, 2.6.1.64), encoded by KYAT1. Rhea 30392, 30391; KEGG R12507; MetaNetX MNXR119519.
- methionine + pyruvate <=> 4-methylthio-2-oxobutanoic acid + alanine in the cytosol. Methionine Transaminase (EC 3.1.1.3), no gene assigned. PMID 1770796, 3689352, 7848263, 619045. MetaNetX MNXR182439.
- 4-methylthio-2-oxobutanoic acid + H+ => CO2 + 3-Methyl-Thio-Propionate in the cytosol. Methionine Decarboxylase (EC 3.1.1.3), no gene assigned. PMID 100496, 619045. MetaNetX MNXR159590.
- mercaptopyruvate + sulfite => pyruvate + thiosulfate in the cytosol. 3-mercaptopyruvate:sulfide sulfurtransferase (EC 2.8.1.2), encoded by MPST or TST. Rhea 21740; KEGG R03105; MetaNetX MNXR146789.
- hydrogen-cyanide + mercaptopyruvate => H+ + pyruvate + thiocyanate in the cytosol. 3-mercaptopyruvate sulfurtransferase (hydrogen-cyanide) (EC 2.8.1.2), encoded by MPST or TST. MetaNetX MNXR151714.
- H+ + H2O2 + thiocyanate <=> H2O + hypothiocyanite in the cytosol. peroxidase (thiocyanate) (EC 1.11.1.7, 1.2.4.4, 1.8.1.4), encoded by EPX or LPO. PMID 11013238, 31989833. Rhea 69416; MetaNetX MNXR138744.
- 3-mercaptolactate + NAD+ <=> H+ + mercaptopyruvate + NADH in the cytosol. 3-Mercaptolactate:NAD+ oxidoreductase (EC 1.1.1.27), encoded by LDHB or LDHC or LDHAL6A or LDHAL6B. KEGG R03104; MetaNetX MNXR101419.
- cystine + H+ + NADPH <=> 2 cysteine + NADP+ in the cytosol. thioredoxin-disulfide reductase (NADPH) (cystine) (EC 1.8.1.9), encoded by TXNRD2 or TXNRD3 or TXNRD1. PMID 18042542. MetaNetX MNXR105303.
- cystine + H+ + NADH <=> 2 cysteine + NAD+ in the cytosol. L-cysteine:NAD+ oxidoreductase (EC 1.8.1.6), no gene assigned. Rhea 20597; KEGG R00892; MetaNetX MNXR106737.
- cysteine + H2O => 2 H+ + H2S + NH3 + pyruvate in the cytosol. L-cysteine hydrogen-sulfide-lyase (deaminating (EC 4.4.1.1, 4.4.1.13), encoded by CTH. PMID 10212249, 629532. Rhea 24931; KEGG R00782; MetaNetX MNXR96994.
- H+ + H2S + serine => cysteine + H2O in the cytosol. L-serine hydro-lyase (adding hydrogen sulfide, L-cysteine-forming) (EC 4.2.1.22), encoded by CBS. PMID 681363. KEGG R00891; MetaNetX MNXR96986.
- cystine + 2 GSH <=> 2 cysteine + GSSG in the cytosol. cystine to cysteine conversion, no gene assigned. Rhea 12613; KEGG R01113; MetaNetX MNXR96999.
- 3-mercaptolactate + cysteine + NAD+ => 3-mercaptolactate-cysteine-disulfide + H+ + NADH in the cytosol. 3-mercaptolactate oxidation, no gene assigned. MetaNetX MNXR101418.
- cystine + H+ + sulfite <=> cysteine + S-Sulfo-L-Cysteine in the cytosol. Formation of Sulfocysteine, no gene assigned. PMID 2621485. MetaNetX MNXR104355.
- 2 GSH + L-Homocystine <=> GSSG + 2 homocysteine in the cytosol. Formation of Homocystine, no gene assigned. PMID 6808450, 24302617.
- 5-methyl-THF + homocysteine => H+ + methionine + THF in the cytosol. 5-methyltetrahydrofolate:L-homocysteine S-methyltransferase (EC 2.1.1.13), encoded by MTR. PMID 7961628, 9013615. Rhea 11172; KEGG R00946; MetaNetX MNXR145582.
- H2O + homocysteine-thiolactone <=> H+ + homocysteine in the cytosol. arylesterase (homocysteine-thiolactone) (EC 3.1.1.2), encoded by PON1 or PON3 or PON2. PMID 12234471, 11226414. Rhea 83867; MetaNetX MNXR103581.
- CoA + H+ + N-acetyl-L-cystathionine <=> acetyl-CoA + L-cystathionine in the mitochondria. N-acetylglutamate synthase (N-acetyl-L-cystathionine) (EC 2.3.1.1), encoded by NAGS. PMID 7126172. MetaNetX MNXR103632.
- CoA + H+ + N-acetylmethionine <=> acetyl-CoA + methionine in the mitochondria. N-acetylglutamate synthase (N-acetylmethionine) (EC 2.3.1.1), encoded by NAGS. PMID 12594532, 12459178. Rhea 44144; MetaNetX MNXR188770.
- CoA + H+ + N-acetyl-L-cysteine <=> acetyl-CoA + cysteine in the mitochondria. N-acetylglutamate synthase (N-acetyl-L-cysteine) (EC 2.3.1.1), encoded by NAGS. PMID 8898873, 7126172. MetaNetX MNXR103637.
- AKG + cysteine <=> glutamate + mercaptopyruvate in the mitochondria. L-Cysteine:2-oxoglutarate aminotransferase (EC 2.6.1.1), encoded by GOT2. Rhea 17441; KEGG R00895; MetaNetX MNXR153293.
- 3-sulfopyruvate + glutamate <=> AKG + L-cysteate in the mitochondria. L-cysteate:2-oxoglutarate aminotransferase (EC 2.6.1.1, 2.6.1.3), encoded by GOT2. KEGG R02433; MetaNetX MNXR95161.
- DNA + SAM => DNA-5-methylcytosine + H+ + SAH in the cytosol. S-Adenosyl-L-methionine:DNA (cytosine-5-)-methyltransferase (EC 2.1.1.37), encoded by (DNMT3B and DNMT1) or TRDMT1 or DNMT3A or DNMT3L. Rhea 13681; KEGG R00380; MetaNetX MNXR190210.
- PAPS + thioredoxin => 2 H+ + oxidized thioredoxin + PAP + sulfite in the cytosol. sulfotransferase (thioredoxin) (EC 2.8.2.-), encoded by SULT1A3. Rhea 11724; KEGG R02021.
- methylthioribose-1p => S-methyl-5-thio-D-ribulose-1-phosphate in the cytosol. 5-methylthio-5-deoxy-D-ribose-1-phosphate ketol-isomerase (EC 5.3.1.23), encoded by MRI1. Rhea 19990, 19989; KEGG R04420; MetaNetX MNXR188460.
- S-methyl-5-thio-D-ribulose-1-phosphate => 2,3-diketo-5-methylthiopentyl-1-phosphate + H2O in the cytosol. S-methyl-5-thio-D-ribulose-1-phosphate hydro-lyase (EC 4.2.1.109), encoded by APIP. Rhea 15549; KEGG R07392; MetaNetX MNXR125830.
- 2,3-diketo-5-methylthiopentyl-1-phosphate + H2O => 1,2-dihydroxy-5-(methylthio)pent-1-en-3-one + Pi in the cytosol. Acireductone Synthase (EC 3.1.3.77), encoded by ENOPH1. PMID 21749716. Rhea 21700; KEGG R07395; MetaNetX MNXR197260.
- 1,2-dihydroxy-5-(methylthio)pent-1-en-3-one + O2 => 3-(methylthio)propionic acid + CO + formate + 2 H+ in the cytosol. acireductone dioxygenase (EC 1.13.11.53), encoded by ADI1. Rhea 14161; KEGG R07363; MetaNetX MNXR152744.
- 1,2-dihydroxy-5-(methylthio)pent-1-en-3-one + O2 => 4-methylthio-2-oxobutanoic acid + formate + 2 H+ in the cytosol. Acireductone Dixoygenase 1 (EC 1.13.11.54), encoded by ADI1. PMID 21749716. Rhea 24505, 24504; KEGG R07364; MetaNetX MNXR198866.
- hydrogen-cyanide + thiosulfate <=> H+ + sulfite + thiocyanate in the mitochondria. thiosulfate:cyanide sulfurtranserase (EC 2.8.1.1), encoded by MPST or TST. PMID 1953758, 9070219. Rhea 16881; KEGG R01931; MetaNetX MNXR151670.
- H2O + O2 + sulfite => H2O2 + sulfate in the mitochondria. Sulfite:oxygen oxidoreductase (EC 1.8.3.1), encoded by SUOX. PMID 12763039, 16475804, 17459792. Rhea 24601, 24600; KEGG R00533; MetaNetX MNXR104649.
- dehydroalanine + NADPH + PAPS => L-cysteate + NADP+ + PAP in the cytosol. sulfotransferase (dehydroalanine) (EC 2.8.2.1), encoded by SULT1A3. MetaNetX MNXR94779.
- (S)-3-sulfolactate + NAD+ <=> 3-sulfopyruvate + H+ + NADH in the cytosol. (R)-2-hydroxyacid:NAD+ oxidoreductase (EC 1.1.1.37), encoded by MDH1 or MDH1B. Rhea 28197, 28194; KEGG R05693; MetaNetX MNXR104442.
- (S)-3-sulfolactate + NAD+ <=> 3-sulfopyruvate + H+ + NADH in the mitochondria. (R)-2-hydroxyacid:NAD+ oxidoreductase (EC 1.1.1.37), encoded by MDH2. Rhea 28197, 28194; KEGG R05693; MetaNetX MNXR104442.
- DNA + SAM => DNA-5-methylcytosine + H+ + SAH in the nucleus. S-adenosyl-L-methionine:DNA (cytosine-5-)-methyltransferase (EC 2.1.1.37), encoded by (DNMT3B and DNMT1) or TRDMT1 or DNMT3A or DNMT3L. KEGG R04858; MetaNetX MNXR153387.
- cystine + H2O => H+ + NH3 + pyruvate + thiocysteine in the cytosol. L-cystine thiocysteine-lyase (deaminating (EC 4.4.1.1, 4.4.1.13, 4.4.1.35), encoded by CTH. Rhea 24927; KEGG R02408; MetaNetX MNXR96943.
- 2 hypotaurine + O2 => 2 taurine in the extracellular. Hypotaurine Oxidase, Extracellular, no gene assigned. MetaNetX MNXR100764.

Genes: MAT1A, MAT2A, AHCY, AHCYL2, CBS, CTH, GOT1, GOT2, MTR, ACY1, PON1, PON3, PON2, NAGS, TXNRD2, TXNRD3, TXNRD1, DNMT3B, DNMT1, TRDMT1, DNMT3A, DNMT3L, SUOX, SULT1A3, MRI1, APIP, ENOPH1, ADI1, IL4I1, TAT, MPST, TST, LDHB, LDHC, LDHAL6A, LDHAL6B, EPX, LPO, MDH1, MDH1B, MDH2, KYAT1